One subsystem of 520.1019 (emmamglass/ProbioticsAndWomensHealth), a genome-scale metabolic model of Bordetella pertussis: 21 reactions and 32 genes.
The model file names no subsystems; reactions are grouped by the subsystem or pathway that their identifiers have in BiGG, VMH, KEGG or MetaCyc, so a group may be only a fragment of its pathway.
The model names genes by KEGG entries, such as bpe:BP0582. These are probably homologs, not this organism's own genes.

reaction | equation | compartment | EC | gene rule | PMID
Maleamate Amidohydrolase | Maleate + NH3 <-> Maleamate + H2O | cytosol | 3.5.1.107 | bpe:BP0582 | -
N-Formylmaleamic Acid Amidohydrolase | N-Formyl maleamic acid + H2O <-> Formate + H+ + Maleamate | cytosol | 3.5.1.106 | bpar:BN117_0268 | -
Nad(P)(+) Transhydrogenase (B-Specific) | NAD + NADPH <-> NADH + NADP | cytosol | 1.6.1.1, 1.6.1.2, 1.6.1.3 | bpar:BN117_1824 or bpe:BP2897 or bper:BN118_2901 | -
Rxnbwi-19.X | ATP + NAD <-> NADP + ADP + H+ | cytosol | 2.7.1.23 | bpe:BP2505 | -
Methylitaconate delta2-delta3-isomerase | Methylitaconate <-> Dimethylmaleic acid | cytosol | 5.3.3.6 | dku:Desku_3124 | -
Nicotinamidase | Nicotinamide + H2O <-> NH3 + Niacin | cytosol | 3.5.1.19, 3.5.1.4 | msa:Mycsm_06294 or bpe:BP3506 | -
nicotinate:cytochrome 6-oxidoreductase (hydroxylating) | 2 Ferricytochrome + H2O + Niacin <-> 2 Ferrocytochrome + 6-Hydroxynicotinate + 2 H+ | cytosol | 1.17.2.1 | rhz:RHPLAN_35170 or beba:BWI17_05515 | -
Nicotinate Phosphoribosyltransferase | PPi + Nicotinate ribonucleotide <-> PRPP + Niacin | cytosol | 2.4.2.11 | bpe:BP3583 or aaxa:NCTC10138_01451 | -
2,5-Dihydroxypyridine:Oxygen 5,6-Oxidoreductase | 2,5-Dihydroxypyridine + O2 -> H+ + N-Formyl maleamic acid | cytosol | 1.13.11.9 | bpe:BP0581 | -
L-aspartate:NADP+ oxidoreductase (deaminating) | NADP + L-Aspartate <-> Iminoaspartate + NADPH + H+ | cytosol | 1.4.1.21 | bpc:BPTD_1894 or bpe:BP0567 | -
L-aspartate:NAD+ oxidoreductase (deaminating) | NAD + L-Aspartate <-> NADH + H+ + Iminoaspartate | cytosol | 1.4.1.21 | bpc:BPTD_1894 or bpe:BP0567 | -
Quinolinate Synthase | Glycerone-phosphate + Iminoaspartate -> 2 H2O + Phosphate + H+ + Quinolinate | cytosol | 2.5.1.72 | saga:M5M_19155 | -
NAD diphosphatase | H2O + NAD -> AMP + 2 H+ + Nicotinamide ribonucleotide | cytosol | 3.6.1.22, 3.6.1.9 | rge:RGE_34000 or mpa:MAP_3299c or bpe:BP3711 | -
Nicotinamide ribonucleotide phosphohydrolase | Nicotinamide ribonucleotide + H2O <-> N-Ribosylnicotinamide + Phosphate | cytosol | 3.1.3.5 | bih:BIP78_1623 or bpe:BP1719 or bpe:BP0294 or hip:CGSHiEE_04680 | -
Atp:Nicotinamide-Nucleotide Adenylyltransferase, Nucleus | ATP + Nicotinamide ribonucleotide <-> NAD + PPi | cytosol | 2.7.7.1, 2.7.7.18 | gdj:Gdia_1083 or bpe:BP2311 | -
Nicotinamide-D-ribonucleotide amidohydrolase | H2O + Nicotinamide ribonucleotide <-> NH3 + Nicotinate ribonucleotide | cytosol | 3.5.1.42 | bpe:BP3489 or pir:VN12_00815 or bpa:BPP2669 | -
Nicotinate D-ribonucleotide phosphohydrolase | Nicotinate ribonucleotide + H2O -> Nicotinate D-ribonucleoside + Phosphate | cytosol | 3.1.3.5 | bih:BIP78_1623 or bpe:BP1719 or bpe:BP0294 or hip:CGSHiEE_04680 | -
Atp:Nicotinamide-Nucleotide Adenylyltransferase, Nucleus | ATP + Nicotinate ribonucleotide -> Deamido-NAD + PPi | cytosol | 2.7.7.1, 2.7.7.18 | gdj:Gdia_1083 or bpe:BP2311 | -
Nad(+) Synthase (Glutamine-Hydrolysing) | H2O + ATP + L-Glutamine + Deamido-NAD -> NAD + PPi + AMP + L-Glutamate + 2 H+ | cytosol | 6.3.5.1 | lhk:LHK_01269 or bpe:BP2700 | -
Deamino-NAD+ nucleotidohydrolase | H2O + Deamido-NAD <-> AMP + 2 H+ + Nicotinate ribonucleotide | cytosol | 3.6.1.22, 3.6.1.9 | rge:RGE_34000 or mpa:MAP_3299c or bpe:BP3711 | -
2,3-Dimethylmalate pyruvate-lyase | 2,3-Dimethylmalate <-> Pyruvate + Propionate | cytosol | 4.1.3.32 | diz:CT688_06965 | -

Subsystem: Nicotinate and nicotinamide metabolism